AGORA2 Helicobacter pylori PeCan18: genome-scale metabolic model of Helicobacter pylori PeCan18 (version 2.01)
AGORA2 reconstructs the metabolism of human-associated microbes: drafts from KBase/ModelSEED refined with the DEMETER pipeline (Heinken et al. 2023, PMID 36658342).

The model has 1284 reactions, 1330 metabolites and 619 genes. Metabolites by compartment: cytoplasm 1110, extracellular 110, periplasm 110.
Reactions are grouped by the subsystem they have in other AGORA2 strains.

Subsystems (reactions, genes):
- Transport, periplasmatic: 211, 0
- Glycerophospholipid metabolism: 148, 33
- Exchange/demand reaction: 124, 105
- Fatty acid synthesis: 99, 6
- Nucleotide interconversion: 52, 29
- Cell wall biosynthesis: 35, 26
- Lipopolysaccharide biosynthesis: 31, 21
- Folate metabolism: 25, 21
- Arginine and proline metabolism: 24, 32
- Glycolysis/gluconeogenesis: 20, 18
- Pentose phosphate pathway: 20, 17
- Ubiquinone and other terpenoid-quinone biosynthesis: 19, 8
- Peptide metabolism: 18, 2
- Xenobiotics metabolism: 18, 9
- Valine, leucine, and isoleucine metabolism: 15, 8
- Citric acid cycle: 15, 16
- Glycine, serine, alanine, and threonine metabolism: 15, 16
- NAD metabolism: 15, 13
- Terpenoid backbone biosynthesis: 14, 10
- Lysine metabolism: 13, 17
- Tryptophan metabolism: 13, 20
- Methionine and cysteine metabolism: 13, 12
- Flavonoid, isoflavonoid, and polyphenol metabolism: 13, 8
- Vitamin B6 metabolism: 12, 13
- CoA synthesis: 11, 10
- Purine synthesis: 11, 6
- Miscellaneous: 11, 17
- Vitamin B2 metabolism: 11, 11
- Purine catabolism: 10, 12
- Vitamin B12 metabolism: 10, 1
- Aminosugar metabolism: 10, 12
- Alanine and aspartate metabolism: 10, 10
- Phenylalanine metabolism: 10, 12
- Fatty acid oxidation: 9, 7
- Pyruvate metabolism: 9, 16
- Pyrimidine synthesis: 9, 11
- Fructose and mannose metabolism: 9, 11
- Glutathione metabolism: 8, 6
- Biotin metabolism: 8, 8
- Heme synthesis: 8, 8
- Pyrimidine catabolism: 7, 6
- Propanoate metabolism: 7, 10
- Glutamate metabolism: 7, 8
- Thiamine metabolism: 7, 12
- Pentose and glucuronate interconversions: 6, 7
- Respiration: 6, 6
- Tyrosine metabolism: 5, 5
- Sulfur metabolism: 5, 8
- Urea cycle: 5, 8
- Nucleotide sugar metabolism: 4, 2
- Phenylpropanoid biosynthesis: 4, 2
- Drug metabolism: 4, 2
- Galactose metabolism: 4, 9
- Cholesterol metabolism: 4, 3
- O-glycan degradation: 4, 1
- Vitamin A metabolism: 4, 4
- Beta-alanine metabolism: 3, 4
- N-glycan degradation: 3, 3
- Bile acid metabolism: 3, 1
- Methane metabolism: 3, 2
- Inositol phosphate metabolism: 3, 4
- ROS detoxification: 3, 7
- Ascorbate and aldarate metabolism: 2, 3
- Zeatin biosynthesis: 2, 2
- Aminobenzoate degradation: 2, 2
- Nucleotide salvage pathway: 2, 3
- Atrazine degradation: 2, 2
- Oxidative phosphorylation: 2, 3
- Squalene and cholesterol synthesis: 2, 3
- tRNA Charging: 2, 3
- Glyoxylate and dicarboxylate metabolism: 2, 1
- Selenoamino acid metabolism: 2, 2
- Histidine metabolism: 2, 3
- Taurine and hypotaurine metabolism: 2, 4
- Histone phosphorylation: 2, 4
- Limonene and pinene degradation: 2, 2
- Unassigned: 2, 1
- Benzoate degradation: 1, 1
- Butanoate metabolism: 1, 1
- Carbon fixation pathways in prokaryotes: 1, 2
- Plant polysaccharide degradation: 1, 1
- Transport, extracellular: 1, 0
- C5-branched dibasic acid metabolism: 1, 1
- Geraniol degradation: 1, 2
- Tetrahydrobiopterin metabolism: 1, 1
- Sphingolipid metabolism: 1, 2
- Naphthalene degradation: 1, 1
- Cyanoamino acid metabolism: 1, 2
- Starch and sucrose metabolism: 1, 1
- Isoquinoline alkaloid biosynthesis: 1, 1
- Others: 1, 2
- CoA catabolism: 1, 1
- Bile acid synthesis: 1, 1
- Reactions with no subsystem: 1, 0